S54_minglc_871_04-11-2021 (andreas-wagner-uzh/community-assembly-2022): Fructose and mannose metabolism
Organism: an organism or community that the file does not name
9 reactions.
The model file names no subsystems; reactions are grouped by the subsystem or pathway that their identifiers have in BiGG, VMH, KEGG or MetaCyc, so a group may be only a fragment of its pathway.

- NAD + sbt6p <=> NADH + H+ + 6-O-phosphonato-beta-D-fructofuranose in the cytosol. D-sorbitol-6-phosphate:NAD 2-oxidoreductase, no gene assigned.
- man6p <=> 6-O-phosphonato-beta-D-fructofuranose in the cytosol. D-mannose-6-phosphate aldose-ketose-isomerase, no gene assigned.
- man6p <=> man1p in the cytosol. D-Mannose 6-phosphate 1,6-phosphomutase, no gene assigned.
- man <=> fru in the cytosol. D-Mannose ketol-isomerase, no gene assigned.
- NADP + mnl <=> NADPH + H+ + fru in the cytosol. D-Mannitol:NADP+ 2-oxidoreductase, no gene assigned.
- NAD + L-Rhamnofuranose <=> NADH + H+ + L-Rhamno-1,4-lactone in the cytosol. L-Rhamnofuranose:NAD+ 1-oxidoreductase, no gene assigned.
- L-Sorbose + fadh2 => FAD + sbt-D in the cytosol. D-Sorbitol:(acceptor) 1-oxidoreductase, no gene assigned.
- H2O + mnl1p <=> Phosphate + mnl in the cytosol. D-Mannitol-1-phosphate phosphohydrolase, no gene assigned.
- L-Rhamnonate <=> H2O + 2-Dehydro-3-deoxy-L-rhamnonate in the cytosol. L-Rhamnonate hydro-lyase, no gene assigned.